C_ramosum (behzadk/ParaGEM): Murein Biosynthesis
Organism: an organism or community that the file does not name
4 reactions and 4 genes.
The model file names no subsystems; reactions are grouped by the subsystem or pathway that their identifiers have in BiGG, VMH, KEGG or MetaCyc, so a group may be only a fragment of its pathway.

- 2 Undecaprenyl-diphospho-N-acetylmuramoyl-(N-acetylglucosamine)-L-ala-D-glu-meso-2,6-diaminopimeloyl-D-ala-D-ala [cytosol] → 2 H+ [cytosol] + 2 Undecaprenyl diphosphate [cytosol] + Two linked disacharide pentapeptide murein units (uncrosslinked, middle of chain) [periplasm]. Murein polymerizing transglycosylase, encoded by EDS18110_1 or EDS18895_1 or EDS20014_1.
- Two linked disacharide pentapeptide murein units (uncrosslinked, middle of chain) → D-Alanyl-D-alanine + Two disacharide linked murein units, pentapeptide corsslinked tripeptide (A2pm->A2pm) (middle of chain) in the periplasm. Murein crosslinking transpeptidase 1B:(A2pm->A2pm) (periplasm), encoded by EDS19978_1.
- H2O + Two linked disacharide pentapeptide murein units (uncrosslinked, middle of chain) → D-Alanyl-D-alanine + Two linked disacharide pentapeptide and tripeptide murein units (uncrosslinked, middle of chain) in the periplasm. Murein L,D-carboxypeptidase (murein5p5p) (periplasm) (EC 3.4.17.13), no gene assigned.
- H2O + Two linked disacharide pentapeptide and tripeptide murein units (uncrosslinked, middle of chain) → D-Alanine + Two linked disacharide tetrapeptide and tripeptide murein units (uncrosslinked, middle of chain) in the periplasm. Murein D,D-carboxypeptidase (murein5p3p) (periplasm) (EC 3.4.16.4), no gene assigned.

Genes: EDS19978_1, EDS18110_1, EDS18895_1, EDS20014_1